PEP-dependent transporter in an organism or community that the file does not name
Subsystem of SRR9220596.asm1 (Gibbons-Lab/2021_microbiome_course_data), a genome-scale metabolic model of an organism or community that the file does not name. It holds 5 reactions and 15 genes.
The model file names no subsystems; reactions are grouped by the subsystem or pathway that their identifiers have in BiGG, VMH, KEGG or MetaCyc, so a group may be only a fragment of its pathway.

1. CELLBpts_2
   Cellobiose [extracellular space] + 2 H+ [cytosol] + Phosphoenolpyruvate [cytosol] -> Cellobiose 6 phosphate C12H21O14P [cytosol] + Pyruvate [cytosol]
   Genes: k141_0_288 or (k141_0_287 and k141_0_288) or (k141_0_288 and k141_0_50 and k141_0_52) or (k141_0_289 and k141_0_50 and k141_0_51)

2. DACHpts
   Diacetylchitobiose [extracellular space] + Phosphoenolpyruvate [cytosol] -> Diacetylchitobiose-6-phosphate [cytosol] + Pyruvate [cytosol]
   Genes: k141_0_287 and k141_0_51 and k141_0_52

3. GLCADpts
   Alpha D-glucose [extracellular space] + Phosphoenolpyruvate [cytosol] -> Alpha-D-glucose 6 phosphate [cytosol] + Pyruvate [cytosol]
   Genes: k141_183_69 or k141_6_76 or (k141_0_169 and k141_236_168) or (k141_236_168 and k141_6_76)

4. D-sorbitol transport via PEP:Pyr PTS (SBTpts)
   Phosphoenolpyruvate [cytosol] + D-Sorbitol [extracellular space] -> Pyruvate [cytosol] + D-Sorbitol 6-phosphate [cytosol]
   Genes: k141_236_169 or (k141_176_68 and k141_176_69) or (k141_176_68 and k141_176_71)
   MetaNetX MNXR104290

5. TGTpts
   Phosphoenolpyruvate [cytosol] + Tagatose [extracellular space] -> Pyruvate [cytosol] + D-Tagatose 6-phosphate [cytosol]
   Genes: k141_90_388